One subsystem of blankName (saracardoso/Metabolic_Models), a genome-scale metabolic model of Homo sapiens: 572 reactions and 55 genes (part 3 of 4).

reaction | equation | compartment | EC | gene rule | PMID
oxidation of pravastatin to 3-hydroxy pravastatin in hepatocytes | H+ + NADPH + O2 + pravastatin => H2O + NADP+ + 3'-S-hydroxy-pravastatin | endoplasmic reticulum | 1.14.13.-, 1.14.13.30 | CYP3A4 or CYP4F2 or CYP4F3 | 9929499, 1680649, 9804052, 11192473 Closed in the default model.
3HPVSitr | 3'-S-hydroxy-pravastatin [endoplasmic reticulum] => 3'-S-hydroxy-pravastatin [cytosol] | several | - | - | - Closed in the default model.
efflux of 3-S-hydroxy-pravastatin into bile | ATP [cytosol] + H2O [cytosol] + 3'-S-hydroxy-pravastatin [cytosol] => ADP [cytosol] + H+ [cytosol] + Pi [cytosol] + 3'-S-hydroxy-pravastatin [extracellular] | several | - | ABCC2 or ABCB11 or ABCG2 | 16714062, 17177112 Closed in the default model.
3-hydroxy pravastatin exit into portal blood | 3'-S-hydroxy-pravastatin [cytosol] <=> 3'-S-hydroxy-pravastatin [extracellular] | several | - | - | 11192473
uptake of 3-hydroxy pravastatin by hepatocytes | HCO3- [cytosol] + 3'-S-hydroxy-pravastatin [extracellular] => HCO3- [extracellular] + 3'-S-hydroxy-pravastatin [cytosol] | several | - | SLCO1B1 or SLCO2B1 | 17177112 Closed in the default model.
3HPVSCOAhc | ATP + CoA + 3'-S-hydroxy-pravastatin => AMP + PPi + 3'-S-hydroxy-pravastatin-CoA | cytosol | - | - | -
conversion of 3-hydroxy simvastatin lactone to acid form | H2O + 3'-hydroxy-simvastatin-lactone form => H+ + 3'-hydroxy-simvastatin-acid form | cytosol | 3.1.1.2 | PON3 | 1976071, 9321523 Closed in the default model.
efflux of 3-hydroxy-simvastatin-acid form into bile | ATP [cytosol] + H2O [cytosol] + 3'-hydroxy-simvastatin-acid form [cytosol] => ADP [cytosol] + H+ [cytosol] + Pi [cytosol] + 3'-hydroxy-simvastatin-acid form [extracellular] | several | - | - | - Closed in the default model.
acid catalyzed rearrangement of 6-beta-hydroxy-simvastatin to 3-hydroxy simvastatin | 6'-beta-hydroxy simvastatin lactone => 3'-hydroxy-simvastatin-lactone form | endoplasmic reticulum | 1.14.13.-, 1.14.14.1 | CYP2D6 or CYP3A5 or CYP2C8 or CYP3A4 | 9321523, 9804052, 1976071, 1971563, 15998357, 9217719, 16388406 Closed in the default model.
3HSMVitr | 3'-hydroxy-simvastatin-lactone form [endoplasmic reticulum] => 3'-hydroxy-simvastatin-lactone form [cytosol] | several | - | - | - Closed in the default model.
isomerization of pravastatin to 3-alpha-iso-pravastatin in hepatocytes | pravastatin => 3-alpha-iso-pravastatin | cytosol | - | - | 9929499, 1680649, 11192473, 9804052 Closed in the default model.
oxidation of acetaminophen to 3-OH-acetaminophen in hepatocytes | H+ + NADPH + O2 + acetaminophen/paracetamol => H2O + NADP+ + 3-hydroxy-acetaminophen | endoplasmic reticulum | 1.14.13.- | CYP2E1 or CYP2A6 | 11095574 Closed in the default model.
excretion of 4-beta-OH-gliclazide into bile | ATP [cytosol] + H2O [cytosol] + 4-beta-OH-gliclazide [cytosol] => ADP [cytosol] + H+ [cytosol] + Pi [cytosol] + 4-beta-OH-gliclazide [extracellular] | several | - | - | 1794262 Closed in the default model.
oxidation of gliclazide to 4-beta-OH-gliclazide in hepatocytes | H+ + NADPH + O2 + Gliclazide => H2O + NADP+ + 4-beta-OH-gliclazide | endoplasmic reticulum | - | - | 18204476, 1794262, 17517049, 8825191, 3984386 Closed in the default model.
4BHGLZitr | 4-beta-OH-gliclazide [endoplasmic reticulum] => 4-beta-OH-gliclazide [cytosol] | several | - | - | - Closed in the default model.
excretion of 4-beta-OH-gliclazide into hepatic vein | 4-beta-OH-gliclazide [cytosol] => 4-beta-OH-gliclazide [extracellular] | several | - | - | 8825191 Closed in the default model.
efflux of 4-OH-midazolam-glucuronide into hepatic vein | 4-OH-midazolam-glucuronide [cytosol] => 4-OH-midazolam-glucuronide [extracellular] | several | - | - | 18256203, 7199324 Closed in the default model.
glucuronidation of 4-OH-midazolam in enterocytes | UDP-glucuronate + 4-OH-midazolam => H+ + UDP + 4-OH-midazolam-glucuronide | endoplasmic reticulum | - | UGT2B4 or UGT2B7 or UGT1A4 | 8689807, 3196361, 8185679, 18256203, 17998299 Closed in the default model.
4HMDGLUCitr | 4-OH-midazolam-glucuronide [endoplasmic reticulum] => 4-OH-midazolam-glucuronide [cytosol] | several | - | - | - Closed in the default model.
oxidation of midazolam to 4-OH-midazolam in hepatocytes | H+ + NADPH + O2 + Midazolam => H2O + NADP+ + 4-OH-midazolam | endoplasmic reticulum | 1.14.13.-, 1.14.14.1 | CYP3A5 or CYP3A4 | 8689807, 3196361, 8185679, 18256203, 17635335 Closed in the default model.
4OHMDZitr | 4-OH-midazolam [endoplasmic reticulum] => 4-OH-midazolam [cytosol] | several | - | - | - Closed in the default model.
efflux of 4-OH-midazolam into hepatic vein | 4-OH-midazolam [cytosol] => 4-OH-midazolam [extracellular] | several | - | - | 18256203, 7199324 Closed in the default model.
oxidation of triol metabolite to 3-keto-5,6,-dihydroxy-pravastatin in hepatocytes | H+ + NADPH + O2 + triol metabolite of pravastatin => 2 H2O + NADP+ + 3-keto-5,6,-dihydroxy-pravastatin | endoplasmic reticulum | 1.14.13.- | CYP3A4 | 9929499, 1680649, 9804052, 11192474 Closed in the default model.
56DHPVSitr | 3-keto-5,6,-dihydroxy-pravastatin [endoplasmic reticulum] => 3-keto-5,6,-dihydroxy-pravastatin [cytosol] | several | - | - | - Closed in the default model.
efflux of 3-keto-5,6,-dihydroxy-pravastatin into bile | ATP [cytosol] + H2O [cytosol] + 3-keto-5,6,-dihydroxy-pravastatin [cytosol] => ADP [cytosol] + H+ [cytosol] + Pi [cytosol] + 3-keto-5,6,-dihydroxy-pravastatin [extracellular] | several | - | ABCC2 or ABCB11 or ABCG2 | 16714062, 17177112 Closed in the default model.
exit of 3-keto-5,6,-dihydroxy-pravastatin into hepatic vein | 3-keto-5,6,-dihydroxy-pravastatin [cytosol] => 3-keto-5,6,-dihydroxy-pravastatin [extracellular] | several | - | - | 1680649, 11192473, 9804052, 16714062, 18563955 Closed in the default model.
glucuronidation of 5-hydroxy-fluvastatin | UDP-glucuronate + 5-hydroxy-fluvastatin => H+ + UDP + 5-hydroxy-fluvastatin-glucuronide | endoplasmic reticulum | - | - | 8104114 Closed in the default model.
oxidation of fluvastatin to 5-hydroxy-fluvastatin in hepatocytes | H+ + NADPH + O2 + fluvastatin => H2O + NADP+ + 5-hydroxy-fluvastatin | endoplasmic reticulum | 1.14.13.-, 1.14.14.1 | CYP2D6 or CYP2C9 or CYP2C8 or CYP3A4 | 10064574, 11368292, 8104114, 9804052 Closed in the default model.
glucuronidation of 6-hydroxy-fluvastatin | UDP-glucuronate + 5-hydroxy-fluvastatin => H+ + UDP + 6-hydroxy-fluvastatin-glucuronide | endoplasmic reticulum | - | - | 8104114 Closed in the default model.
5OHFVSitr | 5-hydroxy-fluvastatin [endoplasmic reticulum] => 5-hydroxy-fluvastatin [cytosol] | several | - | - | - Closed in the default model.
efflux of 5-hydroxy-fluvastatin into bile for excretion into faeces | ATP [cytosol] + H2O [cytosol] + 5-hydroxy-fluvastatin [cytosol] => ADP [cytosol] + H+ [cytosol] + Pi [cytosol] + 5-hydroxy-fluvastatin [extracellular] | several | - | - | - Closed in the default model.
excretion of 6-alpha-OH-gliclazide into bile | ATP [cytosol] + H2O [cytosol] + 6-alpha-OH-gliclazide [cytosol] => ADP [cytosol] + H+ [cytosol] + Pi [cytosol] + 6-alpha-OH-gliclazide [extracellular] | several | - | - | 1794262 Closed in the default model.
oxidation of gliclazide to 6-alpha-OH-gliclazide in hepatocytes | H+ + NADPH + O2 + Gliclazide => H2O + NADP+ + 6-alpha-OH-gliclazide | endoplasmic reticulum | - | - | 18204476, 1794262, 17517049, 8825191, 3984386 Closed in the default model.
6AHGLZitr | 6-alpha-OH-gliclazide [endoplasmic reticulum] => 6-alpha-OH-gliclazide [cytosol] | several | - | - | - Closed in the default model.
excretion of 6-alpha-OH-gliclazide into hepatic vein | 6-alpha-OH-gliclazide [cytosol] => 6-alpha-OH-gliclazide [extracellular] | several | - | - | 8825191 Closed in the default model.
excretion of 6-beta-OH-gliclazide into bile | ATP [cytosol] + H2O [cytosol] + 6-beta-OH-gliclazide [cytosol] => ADP [cytosol] + H+ [cytosol] + Pi [cytosol] + 6-beta-OH-gliclazide [extracellular] | several | - | - | 1794262 Closed in the default model.
excretion of 6-beta-OH-gliclazide-glucuronide into bile | ATP [cytosol] + H2O [cytosol] + 6-beta-OH-gliclazide-glucuronide [cytosol] => ADP [cytosol] + H+ [cytosol] + Pi [cytosol] + 6-beta-OH-gliclazide-glucuronide [extracellular] | several | - | - | 1794262 Closed in the default model.
glucuronidation of 6-beta-OH-gliclazide-glucuronide in hepatocytes | UDP-glucuronate + 6-beta-OH-gliclazide => H+ + UDP + 6-beta-OH-gliclazide-glucuronide | endoplasmic reticulum | - | - | 3984386 Closed in the default model.
6BHGLZGLCitr | 6-beta-OH-gliclazide-glucuronide [endoplasmic reticulum] => 6-beta-OH-gliclazide-glucuronide [cytosol] | several | - | - | - Closed in the default model.
excretion of 6-beta-OH-gliclazide-glucuronide into hepatic vein | 6-beta-OH-gliclazide-glucuronide [cytosol] => 6-beta-OH-gliclazide-glucuronide [extracellular] | several | - | - | 8825191 Closed in the default model.
oxidation of gliclazide to 6-beta-OH-gliclazide in hepatocytes | H+ + NADPH + O2 + Gliclazide => H2O + NADP+ + 6-beta-OH-gliclazide | endoplasmic reticulum | 1.14.13.-, 1.14.14.1 | CYP2D6 or CYP2C9 or CYP2C8 or CYP2C19 | 18204476, 1794262, 17517049, 8825191, 3984386 Closed in the default model.
6BHGLZitr | 6-beta-OH-gliclazide [endoplasmic reticulum] => 6-beta-OH-gliclazide [cytosol] | several | - | - | - Closed in the default model.
excretion of 6-beta-OH-gliclazide into hepatic vein | 6-beta-OH-gliclazide [cytosol] => 6-beta-OH-gliclazide [extracellular] | several | - | - | 8825191 Closed in the default model.
oxidation of 6-exomethylene simvastatin to 6-beta-hydroxy carboxy simvastatin lactone form | NADPH + 2 O2 + 6'-exomethylene-simvastatin-lactone form => H2O2 + NADP+ + 6'-beta-carboxy-simvastatin-lactone form | endoplasmic reticulum | 1.14.13.-, 1.14.14.1 | CYP2D6 or CYP3A5 or CYP2C8 or CYP3A4 | 9321523, 9804052, 1976071, 1971563, 15998357, 9217719, 16388406 Closed in the default model.
efflux of 6-epipravastatin into bile | ATP [cytosol] + H2O [cytosol] + 6-epipravastatin [cytosol] => ADP [cytosol] + H+ [cytosol] + Pi [cytosol] + 6-epipravastatin [extracellular] | several | - | ABCC2 or ABCB11 or ABCG2 | 16714062, 17177112 Closed in the default model.
uptake of 6-epi-pravastatin by hepatocytes | HCO3- [cytosol] + 6-epipravastatin [extracellular] => HCO3- [extracellular] + 6-epipravastatin [cytosol] | several | - | SLCO1B1 or SLCO2B1 | 17177112 Closed in the default model.
6-epi-pravastatin exit into portal blood | 6-epipravastatin [cytosol] => 6-epipravastatin [extracellular] | several | - | - | 11192473 Closed in the default model.
isomerization of pravastatin to 6-epi-pravastatin in hepatocytes | pravastatin => 6-epipravastatin | cytosol | - | - | 9929499, 1680649, 11192473, 9804052 Closed in the default model.
oxidation of 6-exomethylene simvastatin to 6-beta-hydroxy methyl simvastatin | H+ + H2O + NADPH + O2 + 6'-exomethylene-simvastatin-lactone form => H2O2 + NADP+ + 6'-beta-hydroxy-methyl-simvastatin-lactone form | endoplasmic reticulum | 1.14.13.-, 1.14.14.1 | CYP2D6 or CYP3A5 or CYP2C8 or CYP3A4 | 9321523, 9804052, 1976071, 1971563, 15998357, 9217719, 16388406 Closed in the default model.
conversion of 6-beta-hydroxy simvastatin lactone to acid form | H2O + 6'-beta-hydroxy simvastatin lactone => H+ + 6'-beta-hydroxy simvastatin acid | cytosol | 3.1.1.2 | PON3 | 1976071, 9321523 Closed in the default model.
efflux of 6-beta-hydroxy simvastatin acid into bile | ATP [cytosol] + H2O [cytosol] + 6'-beta-hydroxy simvastatin acid [cytosol] => ADP [cytosol] + H+ [cytosol] + Pi [cytosol] + 6'-beta-hydroxy simvastatin acid [extracellular] | several | - | - | - Closed in the default model.
oxidation of simvastatin to 6-beta-hydroxy simvastatin | H+ + NADPH + O2 + simvastatin lactone form => H2O + NADP+ + 6'-beta-hydroxy simvastatin lactone | endoplasmic reticulum | 1.14.13.-, 1.14.14.1 | CYP2D6 or CYP3A5 or CYP2C8 or CYP3A4 | 9321523, 9804052, 1976071, 1971563, 15998357, 9217719, 16388406 Closed in the default model.
6HSMVitr | 6'-beta-hydroxy simvastatin lactone [endoplasmic reticulum] => 6'-beta-hydroxy simvastatin lactone [cytosol] | several | - | - | - Closed in the default model.
oxidation of simvastatin to 6-exomethylene lactone form | H+ + NADPH + O2 + simvastatin lactone form => 2 H2O + NADP+ + 6'-exomethylene-simvastatin-lactone form | endoplasmic reticulum | 1.14.13.-, 1.14.14.1 | CYP2D6 or CYP3A5 or CYP2C8 or CYP3A4 | 9321523, 9804052, 1976071, 1971563, 15998357, 9217719, 16388406 Closed in the default model.
oxidation of fluvastatin to 6-hydroxy-fluvastatin in hepatocytes | H+ + NADPH + O2 + fluvastatin => H2O + NADP+ + 6-hydroxy-fluvastatin | endoplasmic reticulum | 1.14.13.- | CYP2C9 | 10064574, 11368292, 8104114, 9804052 Closed in the default model.
excretion of 7-alpha-OH-gliclazide into bile | ATP [cytosol] + H2O [cytosol] + 7-alpha-OH-gliclazide [cytosol] => ADP [cytosol] + H+ [cytosol] + Pi [cytosol] + 7-alpha-OH-gliclazide [extracellular] | several | - | - | 1794262 Closed in the default model.
oxidation of gliclazide to 7-alpha-OH-gliclazide in hepatocytes | H+ + NADPH + O2 + Gliclazide => H2O + NADP+ + 7-alpha-OH-gliclazide | endoplasmic reticulum | - | - | 18204476, 1794262, 17517049, 8825191, 3984386 Closed in the default model.
7AHGLZitr | 7-alpha-OH-gliclazide [endoplasmic reticulum] => 7-alpha-OH-gliclazide [cytosol] | several | - | - | - Closed in the default model.
excretion of 7-alpha-OH-gliclazide into hepatic vein | 7-alpha-OH-gliclazide [cytosol] => 7-alpha-OH-gliclazide [extracellular] | several | - | - | 8825191 Closed in the default model.
excretion of 7-beta-OH-gliclazide into bile | ATP [cytosol] + H2O [cytosol] + 7-beta-OH-gliclazide [cytosol] => ADP [cytosol] + H+ [cytosol] + Pi [cytosol] + 7-beta-OH-gliclazide [extracellular] | several | - | - | 1794262 Closed in the default model.
excretion of 7-beta-OH-gliclazide-glucuronide into bile | ATP [cytosol] + H2O [cytosol] + 7-beta-OH-gliclazide-glucuronide [cytosol] => ADP [cytosol] + H+ [cytosol] + Pi [cytosol] + 7-beta-OH-gliclazide-glucuronide [extracellular] | several | - | - | 1794262 Closed in the default model.
glucuronidation of 7-beta-OH-gliclazide-glucuronide in hepatocytes | UDP-glucuronate + 7-beta-OH-gliclazide => H+ + UDP + 7-beta-OH-gliclazide-glucuronide | endoplasmic reticulum | - | - | 3984386 Closed in the default model.
7BHGLZGLCitr | 7-beta-OH-gliclazide-glucuronide [endoplasmic reticulum] => 7-beta-OH-gliclazide-glucuronide [cytosol] | several | - | - | - Closed in the default model.
excretion of 7-beta-OH-gliclazide-glucuronide into hepatic vein | 7-beta-OH-gliclazide-glucuronide [cytosol] => 7-beta-OH-gliclazide-glucuronide [extracellular] | several | - | - | 8825191 Closed in the default model.
oxidation of gliclazide to 7-beta-OH-gliclazide in hepatocytes | H+ + NADPH + O2 + Gliclazide => H2O + NADP+ + 7-beta-OH-gliclazide | endoplasmic reticulum | 1.14.13.-, 1.14.14.1 | CYP2C9 or CYP2C8 or CYP2C19 | 18204476, 1794262, 17517049, 8825191, 3984386 Closed in the default model.
7BHGLZitr | 7-beta-OH-gliclazide [endoplasmic reticulum] => 7-beta-OH-gliclazide [cytosol] | several | - | - | - Closed in the default model.
excretion of 7-beta-OH-gliclazide into hepatic vein | 7-beta-OH-gliclazide [cytosol] => 7-beta-OH-gliclazide [extracellular] | several | - | - | 8825191 Closed in the default model.
efflux of acetaminophen by P-gp from the enterocytes into lumen | ATP [cytosol] + H2O [cytosol] + acetaminophen/paracetamol [cytosol] => ADP [cytosol] + H+ [cytosol] + Pi [cytosol] + acetaminophen/paracetamol [extracellular] | several | 3.6.3.44 | ABCB1 | 16930294, 20955690 Closed in the default model.
uptake of acetaminophen by enterocytes | acetaminophen/paracetamol [extracellular] => acetaminophen/paracetamol [cytosol] | several | - | - | 8165189, 34689 Closed in the default model.
ACMPitr | acetaminophen/paracetamol [cytosol] => acetaminophen/paracetamol [endoplasmic reticulum] | several | - | - | - Closed in the default model.
glucuronidation of acetaminophen in hepatocytes | UDP-glucuronate + acetaminophen/paracetamol => H+ + UDP + Acetaminophen glucuronide | endoplasmic reticulum | 2.4.1.17 | UGT1A6 or UGT1A9 or UGT1A1 | 11714888, 11215692 Closed in the default model.
ACMPGLUitr | Acetaminophen glucuronide [endoplasmic reticulum] => Acetaminophen glucuronide [cytosol] | several | - | - | - Closed in the default model.
efflux of acetaminophen-glucuronide-conjugate from enterocytes into portal blood | ATP [cytosol] + H2O [cytosol] + Acetaminophen glucuronide [cytosol] => ADP [cytosol] + H+ [cytosol] + Pi [cytosol] + Acetaminophen glucuronide [extracellular] | several | - | ABCC3 | - Closed in the default model.
uptake of acetaminophen-glucuronide-conjugate by the hepatocytes | ATP [cytosol] + H2O [cytosol] + Acetaminophen glucuronide [extracellular] => ADP [cytosol] + H+ [cytosol] + Pi [cytosol] + Acetaminophen glucuronide [cytosol] | several | - | ABCC3 | - Closed in the default model.
NAPQIhr | H+ + NADPH + O2 + acetaminophen/paracetamol => 2 H2O + NADP+ + NAPQI | endoplasmic reticulum | - | - | - Closed in the default model.
TMACMPhr | 5 H+ + 6 NADPH + O2 + SAM + NAPQI + PAPS => 5 H2O + 6 NADP+ + SAH + thiomethyl-conjugate-acetaminophen + PAP | endoplasmic reticulum | - | - | - Closed in the default model.
PAPitr | PAP [endoplasmic reticulum] => PAP [cytosol] | several | - | - | - Closed in the default model.
glucuronidation of thiomethyl-acetaminophen conjugate in hepatocytes | UDP-glucuronate + thiomethyl-conjugate-acetaminophen => H+ + UDP + glucuronide-thiomethyl-acetaminophen conjugate | endoplasmic reticulum | - | - | 1026559 Closed in the default model.
formation of thiomethyl-sulphoxide-conjugate of acetaminophen in hepatocytes | H+ + NADPH + O2 + thiomethyl-conjugate-acetaminophen => H2O + NADP+ + thiomethyl-sulphoxide-conjugate-acetaminophen | endoplasmic reticulum | - | - | 11215692 Closed in the default model.
glucuronidation of thiomethyl-sulphoxide-conjugate of acetaminophen in hepatocytes | UDP-glucuronate + thiomethyl-sulphoxide-conjugate-acetaminophen => H+ + UDP + thiomethyl-sulphoxide-acetaminophen-glucuronide | endoplasmic reticulum | - | - | 1026559 Closed in the default model.
THSACMPitr | thiomethyl-sulphoxide-conjugate-acetaminophen [endoplasmic reticulum] => thiomethyl-sulphoxide-conjugate-acetaminophen [cytosol] | several | - | - | - Closed in the default model.
TMACMPitr | thiomethyl-conjugate-acetaminophen [endoplasmic reticulum] => thiomethyl-conjugate-acetaminophen [cytosol] | several | - | - | - Closed in the default model.
uptake of acetaminophen by the hepatocytes | ATP [cytosol] + H2O [cytosol] + acetaminophen/paracetamol [extracellular] => ADP [cytosol] + H+ [cytosol] + Pi [cytosol] + acetaminophen/paracetamol [cytosol] | several | - | ABCC3 | - Closed in the default model.
uptake of acetaminophen-glutathione-conjugate into the enterocytes | acetaminophen-glutathione-conjugate [extracellular] => acetaminophen-glutathione-conjugate [cytosol] | several | - | - | 533560 Closed in the default model.
efflux of acetaminophen-glutathione-conjugate from enterocytes into portal blood | ATP [cytosol] + H2O [cytosol] + acetaminophen-glutathione-conjugate [cytosol] => ADP [cytosol] + H+ [cytosol] + Pi [cytosol] + acetaminophen-glutathione-conjugate [extracellular] | several | - | ABCC3 | - Closed in the default model.
uptake of acetaminophen-glutathione-conjugate by the hepatocytes | ATP [cytosol] + H2O [cytosol] + acetaminophen-glutathione-conjugate [extracellular] => ADP [cytosol] + H+ [cytosol] + Pi [cytosol] + acetaminophen-glutathione-conjugate [cytosol] | several | - | ABCC3 | - Closed in the default model.
ACMPGLUTitr | acetaminophen-glutathione-conjugate [cytosol] => acetaminophen-glutathione-conjugate [endoplasmic reticulum] | several | - | - | - Closed in the default model.
ACMPGLUTTRsc | acetaminophen-glutathione-conjugate => glutamate + cysteine-conjugate-acetaminophen + glycine | endoplasmic reticulum | - | - | - Closed in the default model.
GLYitr | glycine [endoplasmic reticulum] => glycine [cytosol] | several | - | - | - Closed in the default model.
CYSACMPitr | cysteine-conjugate-acetaminophen [endoplasmic reticulum] => cysteine-conjugate-acetaminophen [cytosol] | several | - | - | - Closed in the default model.
acetylation of cysteine-conjugate-acetaminophen in hepatocytes | acetyl-CoA + cysteine-conjugate-acetaminophen => CoA + H+ + acetaminophen-mercapturate-conjugate/N-acetyl-cysteine-acetaminophen | cytosol | - | - | 11215692 Closed in the default model.
efflux of acetaminophen-mercapturate-conjugate from enterocytes into portal blood | ATP [cytosol] + H2O [cytosol] + acetaminophen-mercapturate-conjugate/N-acetyl-cysteine-acetaminophen [cytosol] => ADP [cytosol] + H+ [cytosol] + Pi [cytosol] + acetaminophen-mercapturate-conjugate/N-acetyl-cysteine-acetaminophen [extracellular] | several | - | ABCC3 | - Closed in the default model.
uptake of acetaminophen-mercapturate-conjugate by the hepatocytes | ATP [cytosol] + H2O [cytosol] + acetaminophen-mercapturate-conjugate/N-acetyl-cysteine-acetaminophen [extracellular] => ADP [cytosol] + H+ [cytosol] + Pi [cytosol] + acetaminophen-mercapturate-conjugate/N-acetyl-cysteine-acetaminophen [cytosol] | several | - | ABCC3 | - Closed in the default model.
efflux of cysteine-conjugate-acetaminophen into hepatic vein | ATP [cytosol] + H2O [cytosol] + cysteine-conjugate-acetaminophen [cytosol] => ADP [cytosol] + H+ [cytosol] + Pi [cytosol] + cysteine-conjugate-acetaminophen [extracellular] | several | - | - | 1026559, 11215692 Closed in the default model.
alternative pathway for formation of AM19 from AM1 in hepatocytes | H+ + NADPH + O2 + AM1 (cyclosporine) => H2O + NADP+ + AM19 (cyclosporine) | endoplasmic reticulum | 1.14.13.-, 1.14.14.1 | CYP3A5 or CYP3A4 | 8595701 Closed in the default model.
AM19CSitr | AM19 (cyclosporine) [endoplasmic reticulum] => AM19 (cyclosporine) [cytosol] | several | - | - | - Closed in the default model.
efflux of AM19-cyclosporine into bile | ATP [cytosol] + H2O [cytosol] + AM19 (cyclosporine) [cytosol] => ADP [cytosol] + H+ [cytosol] + Pi [cytosol] + AM19 (cyclosporine) [extracellular] | several | - | - | 8361996, 8595701, 3276417, 1788988 Closed in the default model.
efflux of AM19-cyclosporine into hepatic vein | AM19 (cyclosporine) [cytosol] => AM19 (cyclosporine) [extracellular] | several | - | - | 8361996, 8595701, 3276417, 1788988 Closed in the default model.
oxidation of AM9 to AM19 (cyclosporine) in hepatocytes | H+ + NADPH + O2 + AM9 (cyclosporine) => H2O + NADP+ + AM19 (cyclosporine) | endoplasmic reticulum | - | - | 8361996, 2568911, 10503812 Closed in the default model.
demethylation of AM1A to AM1A4N in hepatocytes | H+ + SAH + AM1A (cyclosporine) => SAM + AM1A4N (cyclosporine) | cytosol | - | - | 8361996, 2568911, 10503812 Closed in the default model.
efflux of AM1A4N-cyclosporine into bile | ATP [cytosol] + H2O [cytosol] + AM1A4N (cyclosporine) [cytosol] => ADP [cytosol] + H+ [cytosol] + Pi [cytosol] + AM1A4N (cyclosporine) [extracellular] | several | - | - | 1788988, 8361996, 8595701, 3276417 Closed in the default model.
oxidation of AM1c to AM1Ac in hepatocytes (alternative mechanism) | O2 + AM1c (cyclosporine) => H+ + H2O + AM1Ac (cyclosporine) | endoplasmic reticulum | - | - | 8595701, 8361996 Closed in the default model.
formation of AM1A-cyclosporine in hepatocytes | NADPH + O2 + AM1AL (cyclosporine) => H2O + NADP+ + AM1A (cyclosporine) | endoplasmic reticulum | - | - | 8361996, 2568911, 10503812 Closed in the default model.
AM1ACSitr | AM1A (cyclosporine) [endoplasmic reticulum] => AM1A (cyclosporine) [cytosol] | several | - | - | - Closed in the default model.
efflux of AM1A-cyclosporine into bile | ATP [cytosol] + H2O [cytosol] + AM1A (cyclosporine) [cytosol] => ADP [cytosol] + H+ [cytosol] + Pi [cytosol] + AM1A (cyclosporine) [extracellular] | several | - | - | 8361996, 8595701, 3276417, 1788988 Closed in the default model.
efflux of AM1A (cyclosporine) into portal blood | AM1A (cyclosporine) [cytosol] => AM1A (cyclosporine) [extracellular] | several | - | - | 8849485, 1389941, 8361996, 8595701 Closed in the default model.
formation of AM1AL-cyclosporine in hepatocytes | NADP+ + AM1 (cyclosporine) => H+ + NADPH + AM1AL (cyclosporine) | cytosol | - | - | 8361996, 2568911, 10503812 Closed in the default model.
efflux of AM1AL-cyclosporine into bile | ATP [cytosol] + H2O [cytosol] + AM1AL (cyclosporine) [cytosol] => ADP [cytosol] + H+ [cytosol] + Pi [cytosol] + AM1AL (cyclosporine) [extracellular] | several | - | - | 1788988, 8361996, 8595701, 3276417 Closed in the default model.
efflux of AM1AL (cyclosporine) into portal blood | AM1AL (cyclosporine) [cytosol] => AM1AL (cyclosporine) [extracellular] | several | - | - | 8849485, 1389941, 8361996, 8595701 Closed in the default model.
AM1ALCSitr | AM1AL (cyclosporine) [cytosol] => AM1AL (cyclosporine) [endoplasmic reticulum] | several | - | - | - Closed in the default model.
demethylation of AM1c9 to AM1c4N9 in hepatocytes (alternative mechanism) | H+ + SAH + AM1c9 (cyclosporine) => SAM + AM1c4N9 (cyclosporine) | cytosol | - | - | 8595701, 8361996 Closed in the default model.
efflux of AM1c4N9-cyclosporine into bile | ATP [cytosol] + H2O [cytosol] + AM1c4N9 (cyclosporine) [cytosol] => ADP [cytosol] + H+ [cytosol] + Pi [cytosol] + AM1c4N9 (cyclosporine) [extracellular] | several | - | - | 1788988, 8361996, 8595701, 3276417 Closed in the default model.
oxidation of AM1c to AM1c9 in hepatocytes (alternative mechanism) | H+ + NADPH + O2 + AM1c (cyclosporine) => H2O + NADP+ + AM1c9 (cyclosporine) | endoplasmic reticulum | - | - | 8595701, 8361996 Closed in the default model.
AM1C9CSitr | AM1c9 (cyclosporine) [endoplasmic reticulum] => AM1c9 (cyclosporine) [cytosol] | several | - | - | - Closed in the default model.
efflux of AM1c9-cyclosporine into bile | ATP [cytosol] + H2O [cytosol] + AM1c9 (cyclosporine) [cytosol] => ADP [cytosol] + H+ [cytosol] + Pi [cytosol] + AM1c9 (cyclosporine) [extracellular] | several | - | - | 8361996, 8595701, 3276417, 1788988 Closed in the default model.
efflux of AM1c9-cyclosporine into hepatic vein | AM1c9 (cyclosporine) [cytosol] => AM1c9 (cyclosporine) [extracellular] | several | - | - | 8361996, 8595701, 3276417, 1788988 Closed in the default model.
oxidation of cyclosporine to AM1c in hepatocytes | H+ + NADPH + O2 + cyclosporine => H2O + NADP+ + AM1c (cyclosporine) | endoplasmic reticulum | - | - | 8361996, 2568911, 10503812 Closed in the default model.
glucuronidation of AM1c in hepatocytes | UDP-glucuronate + AM1c (cyclosporine) => H+ + UDP + AM1c-glucuronide (cyclosporine) | endoplasmic reticulum | - | - | 8361996 Closed in the default model.
AM1CCSitr | AM1c (cyclosporine) [endoplasmic reticulum] => AM1c (cyclosporine) [cytosol] | several | - | - | - Closed in the default model.
efflux of AM1c-cyclosporine into bile | ATP [cytosol] + H2O [cytosol] + AM1c (cyclosporine) [cytosol] => ADP [cytosol] + H+ [cytosol] + Pi [cytosol] + AM1c (cyclosporine) [extracellular] | several | - | - | 8361996, 8595701, 3276417, 1788988 Closed in the default model.
efflux of AM1c-cyclosporine into hepatic vein | AM1c (cyclosporine) [cytosol] => AM1c (cyclosporine) [extracellular] | several | - | - | 8361996, 8595701, 3276417, 1788988 Closed in the default model.
oxidation of cyclosporine to AM1 in hepatocytes | H+ + NADPH + O2 + cyclosporine => H2O + NADP+ + AM1 (cyclosporine) | endoplasmic reticulum | 1.14.13.-, 1.14.14.1 | CYP3A5 or CYP3A4 | 8361996, 2568911, 10503812 Closed in the default model.
AM1CSAitr | AM1 (cyclosporine) [endoplasmic reticulum] => AM1 (cyclosporine) [cytosol] | several | - | - | - Closed in the default model.
efflux of AM1 (cyclosporine) into portal blood | AM1 (cyclosporine) [cytosol] => AM1 (cyclosporine) [extracellular] | several | - | - | 8849485, 1389941, 8361996, 8595701 Closed in the default model.
efflux of AM1-cyclosporine into bile | ATP [cytosol] + H2O [cytosol] + AM1 (cyclosporine) [cytosol] => ADP [cytosol] + H+ [cytosol] + Pi [cytosol] + AM1 (cyclosporine) [extracellular] | several | - | - | 8361996, 8595701, 3276417, 1788988 Closed in the default model.
demethylation of AM9 to AM4N9 in hepatocytes | H+ + SAH + AM9 (cyclosporine) => SAM + AM4N9 (cyclosporine) | cytosol | - | - | 8361996, 2568911, 10503812 Closed in the default model.
efflux of AM4N9-cyclosporine into hepatic vein | AM4N9 (cyclosporine) [cytosol] => AM4N9 (cyclosporine) [extracellular] | several | - | - | 8361996, 8595701, 3276417, 1788988 Closed in the default model.
efflux of AM4N9-cyclosporine into bile | ATP [cytosol] + H2O [cytosol] + AM4N9 (cyclosporine) [cytosol] => ADP [cytosol] + H+ [cytosol] + Pi [cytosol] + AM4N9 (cyclosporine) [extracellular] | several | - | - | 8361996, 8595701, 3276417, 1788988 Closed in the default model.
oxidation of AM4N to AM4N9 in hepatocytes | H+ + NADPH + O2 + AM4N (cyclosporine) => H2O + NADP+ + AM4N9 (cyclosporine) | endoplasmic reticulum | - | - | 8361996, 2568911, 10503812 Closed in the default model.
AM4N9CSitr | AM4N9 (cyclosporine) [endoplasmic reticulum] => AM4N9 (cyclosporine) [cytosol] | several | - | - | - Closed in the default model.
demethylation of cyclosporine to AM4N in hepatocytes | H+ + SAH + cyclosporine => SAM + AM4N (cyclosporine) | cytosol | - | - | 8361996, 2568911, 10503812 Closed in the default model.
efflux of AM4N-cyclosporine into bile | ATP [cytosol] + H2O [cytosol] + AM4N (cyclosporine) [cytosol] => ADP [cytosol] + H+ [cytosol] + Pi [cytosol] + AM4N (cyclosporine) [extracellular] | several | - | - | 8361996, 8595701, 3276417, 1788988 Closed in the default model.
efflux of AM4N (cyclosporine) into portal blood | AM4N (cyclosporine) [cytosol] => AM4N (cyclosporine) [extracellular] | several | - | - | 8849485, 1389941, 8361996, 8595701 Closed in the default model.
AM4NCSitr | AM4N (cyclosporine) [cytosol] => AM4N (cyclosporine) [endoplasmic reticulum] | several | - | - | - Closed in the default model.
oxidation of cyclosporine to AM9 in hepatocytes | H+ + NADPH + O2 + cyclosporine => H2O + NADP+ + AM9 (cyclosporine) | endoplasmic reticulum | 1.14.13.-, 1.14.14.1 | CYP3A5 or CYP3A4 | 8361996, 2568911, 10503812 Closed in the default model.
AM9CSAitr | AM9 (cyclosporine) [endoplasmic reticulum] => AM9 (cyclosporine) [cytosol] | several | - | - | - Closed in the default model.
efflux of AM9-cyclosporine into bile | ATP [cytosol] + H2O [cytosol] + AM9 (cyclosporine) [cytosol] => ADP [cytosol] + H+ [cytosol] + Pi [cytosol] + AM9 (cyclosporine) [extracellular] | several | - | - | 8361996, 8595701, 3276417, 1788988 Closed in the default model.
efflux of AM9 (cyclosporine) into portal blood | AM9 (cyclosporine) [cytosol] => AM9 (cyclosporine) [extracellular] | several | - | - | 8849485, 1389941, 8361996, 8595701 Closed in the default model.
excretion of carboxy-gliclazide into bile | ATP [cytosol] + H2O [cytosol] + carboxy-gliclazide [cytosol] => ADP [cytosol] + H+ [cytosol] + Pi [cytosol] + carboxy-gliclazide [extracellular] | several | - | - | 1794262 Closed in the default model.
oxidation of methyl-hydroxy-gliclazide to carboxy-gliclazide in hepatocytes | O2 + Methyl-hydroxy-gliclazide => H+ + H2O + carboxy-gliclazide | endoplasmic reticulum | - | - | 18204476, 1794262, 17517049, 8825191, 3984386 Closed in the default model.
CRGLZitr | carboxy-gliclazide [endoplasmic reticulum] => carboxy-gliclazide [cytosol] | several | - | - | - Closed in the default model.
excretion of carboxy-gliclazide into hepatic vein | carboxy-gliclazide [cytosol] => carboxy-gliclazide [extracellular] | several | - | - | 8825191 Closed in the default model.
hydroxylation of cerivastatin-M1 to M24 in hepatocytes | H+ + NADPH + O2 + cerivastatin-M1 => H2O + NADP+ + cerivastatin-M24 | endoplasmic reticulum | 1.14.14.1, 1.14.13.- | CYP2C8 or CYP3A4 | 10976657, 12433802, 9172950, 10976657, 20739906, 9804052, 11129127 Closed in the default model.

Subsystem: Drug metabolism